One subsystem of AGORA2 Klebsiella pneumoniae UHKPC40, a genome-scale metabolic model of Klebsiella pneumoniae UHKPC40, version 2.01: 15 reactions and 24 genes.
Reactions are grouped by the subsystem they have in other AGORA2 strains.

reaction | equation | compartment | EC | gene rule | PMID
4-amino-5-hydroxymethyl-2-methylpyrimidine synthetase | 5-amino-1-(5-phospho-D-ribosyl)imidazole + H2O => 4-Amino-5-hydroxymethyl-2-methylpyrimidine + glycolaldehyde + 0.5 O2 + phosphate | cytoplasm | - | HK46_RS07425 | -
hydroxymethylpyrimidine kinase (ATP) | 4-Amino-5-hydroxymethyl-2-methylpyrimidine + ATP => 4-Amino-2-methyl-5-phosphomethylpyrimidine + ADP + H+ | cytoplasm | 2.7.1.49 | HK46_RS15995 | -
phosphomethylpyrimidine kinase | 4-Amino-2-methyl-5-phosphomethylpyrimidine + ATP => 2-Methyl-4-amino-5-hydroxymethylpyrimidine diphosphate + ADP | cytoplasm | 2.7.4.7 | 1284787.3.2138_18.peg | -
thiamine-phosphate diphosphorylase | 2-Methyl-4-amino-5-hydroxymethylpyrimidine diphosphate + 4-Methyl-5-(2-phosphoethyl)-thiazole + H+ => Diphosphate + Thiamin monophosphate | cytoplasm | 2.5.1.3 | HK46_RS07420 | -
Thiamin Phosphatase | H2O + Thiamin monophosphate => phosphate + Thiamin | cytoplasm | 3.1.3.1, 3.1.3.100, 3.1.3.2 | WP_002911505.1 | -
thiamine kinase | ATP + Thiamin => ADP + H+ + Thiamin monophosphate | cytoplasm | 2.7.1.89 | HK46_RS08820 or WP_004150819.1 or WP_004146797.1 | -
thiamine-phosphate kinase | ATP + Thiamin monophosphate => ADP + Thiamine diphosphate | cytoplasm | 2.7.4.16 | WP_002891357.1 or HK46_RS22185 | -
Thiamine-phosphate diphosphorylase | 2-Methyl-4-amino-5-hydroxymethylpyrimidine diphosphate + 4-Methyl-5-[2-(phosphonooxy)ethyl]-1,3-thiazole-2-carboxylate + 2 H+ <=> CO2 + Diphosphate + Thiamin monophosphate | cytoplasm | - | 1284787.3.3864_5.peg | -
thiaminase | H2O + Thiamin => 4-Amino-5-hydroxymethyl-2-methylpyrimidine + 4-Methyl-5-(2-hydroxyethyl)-thiazole + H+ | cytoplasm | 3.5.99.2 | HK46_RS21675 or WP_004151545.1 or WP_002894749.1 | -
hydroxyethylthiazole kinase | 4-Methyl-5-(2-hydroxyethyl)-thiazole + ATP => 4-Methyl-5-(2-phosphoethyl)-thiazole + ADP + H+ | cytoplasm | 2.7.1.50 | HK46_RS15990 or WP_004151131.1 | -
4-amino-2-methyl-5-phosphomethylpyrimidine synthetase | 5-amino-1-(5-phospho-D-ribosyl)imidazole + H2O + NAD+ => 4-Amino-2-methyl-5-phosphomethylpyrimidine + 2 Formate + 3 H+ + NADH | cytoplasm | - | - | -
4-amino-2-methyl-5-phosphomethylpyrimidine synthetase | 5-amino-1-(5-phospho-D-ribosyl)imidazole + S-Adenosyl-L-methionine => 4-Amino-2-methyl-5-phosphomethylpyrimidine + carbon monoxide + 5-Deoxyadenosine + Formate + 2 H+ + L-methionine | cytoplasm | - | 1284787.3.3863_16.peg | -
tRNA uracil 4-sulfurtransferase | Adenylyl-[ThiS protein] + S-sulfanylcysteine-[IscS protein] + NADPH <=> AMP + HS-[IscS protein] + NADP+ + Thiocarboxy-[ThiS protein] | cytoplasm | - | 1284787.3.881_15.peg | -
Thiazole synthase | 1-deoxy-D-xylulose 5-phosphate + Iminoglycine + Thiocarboxy-[ThiS protein] <=> 2-[(2R,5Z)-2-Carboxy-4-methylthiazol-5(2H)-ylidene]ethyl phosphate + 2 H2O + H+ + [ThiS protein] | cytoplasm | - | 1284787.3.3867.peg | -
thiazole phosphate synthesis | ATP + L-cysteine + 1-deoxy-D-xylulose 5-phosphate + L-tyrosine => 4-Hydroxy-benzyl alcohol + 4-Methyl-5-(2-phosphoethyl)-thiazole + L-alanine + AMP + CO2 + H2O + H+ + Diphosphate | cytoplasm | - | unknown gene and HK46_RS07405 and WP_002908867.1 and (HK46_RS07410 or WP_002884183.1) and HK46_RS07415 and unknown gene | -

Subsystem: Thiamine metabolism